One subsystem of iOpol (iAMB-RWTH-Aachen/Opol-GSMM), a genome-scale metabolic model of an organism or community that the file does not name: 14 reactions and 4 genes.
The model file names no subsystems; reactions are grouped by the subsystem or pathway that their identifiers have in BiGG, VMH, KEGG or MetaCyc, so a group may be only a fragment of its pathway.

- H2O + Tetradecanoyl-CoA -> H+ + CoA + tetradecanoate in the cytosol. fatty-acid-CoA thioesterase (tetradecanoate) (EC 3.1.2.20), encoded by OGAPODRAFT_15751.
- ATP + CoA + hexacosanoate -> Diphosphate + AMP + Hexacosanoyl-CoA in the cytosol. fatty-acid--CoA ligase (n-C26:0) (EC 6.2.1.3), encoded by OGAPODRAFT_15190 or OGAPODRAFT_15190 or OGAPODRAFT_16723.
- CoA + ATP + octadecanoate -> Diphosphate + AMP + Stearoyl-CoA in the peroxisome. fatty-acid--CoA ligase (octadecanoate), encoded by OGAPODRAFT_15190 or OGAPODRAFT_94215.
- ATP + CoA + tetracosanoate -> Diphosphate + AMP + Tetracosanoyl-CoA in the cytosol. fatty-acid--CoA ligase, encoded by OGAPODRAFT_15190 or OGAPODRAFT_15190 or OGAPODRAFT_16723.
- H2O + Tetradecenoyl-CoA -> CoA + H+ + tetradecenoate in the peroxisome. peroxisomal acyl-CoA thioesterase (C14:1), encoded by OGAPODRAFT_94215.
- H2O + Hexadecenoyl-CoA -> CoA + H+ + Hexadecenoate in the peroxisome. peroxisomal acyl-CoA thioesterase (C16:1), encoded by OGAPODRAFT_94215.
- H2O + Hexacosanoyl-CoA -> CoA + H+ + hexacosanoate in the peroxisome. peroxisomal acyl-CoA thioesterase (c26:0), encoded by OGAPODRAFT_94215.
- Tetradecanoyl-CoA + H+ + NADPH + Oxygen -> 2 H2O + NADP + Tetradecenoyl-CoA in the cytosol. Myristicoyl-CoA desaturase (n-C14:0CoA -> n-C14:1CoA) (EC 1.3.1.38), no gene assigned.
- CoA + ATP + octadecenoate -> Diphosphate + AMP + Octadecenoyl-CoA in the peroxisome. fatty-acid--CoA ligase (octadecenoate), encoded by OGAPODRAFT_15190 or OGAPODRAFT_94215.
- Octadecenoyl-CoA + H2O -> CoA + octadecenoate + H+ in the peroxisome. peroxisomal acyl-CoA thioesterase (C18:1), encoded by OGAPODRAFT_94215.
- CoA + ATP + octadecadienoate -> Diphosphate + AMP + Octadecynoyl-CoA in the peroxisome. fatty-acid--CoA ligase (octadecynoate), encoded by OGAPODRAFT_15190 or OGAPODRAFT_94215.
- Octadecynoyl-CoA + H2O -> CoA + octadecadienoate + H+ in the peroxisome. peroxisomal acyl-CoA thioesterase (C18:2), encoded by OGAPODRAFT_94215.
- CoA + ATP + (9Z,12Z,15Z)-Octadecatrienoic acid -> Diphosphate + AMP + (9Z,12Z,15Z)-Octadecatrienoyl-CoA in the peroxisome. fatty-acid--CoA ligase (octadecatrienoate), encoded by OGAPODRAFT_15190 or OGAPODRAFT_94215.
- (9Z,12Z,15Z)-Octadecatrienoyl-CoA + H2O -> CoA + (9Z,12Z,15Z)-Octadecatrienoic acid + H+ in the peroxisome. peroxisomal acyl-CoA thioesterase (C18:3), encoded by OGAPODRAFT_94215.

Subsystem: Fatty Acid Biosynthesis